One subsystem of iSFxv_1172 (pascalaldo/bigg_models_data), a genome-scale metabolic model of an organism or community that the file does not name: 40 reactions and 38 genes.
The model file names no subsystems; reactions are grouped by the subsystem or pathway that their identifiers have in BiGG, VMH, KEGG or MetaCyc, so a group may be only a fragment of its pathway.

- N2-Acetyl-L-ornithine + H2O => Acetate + Ornithine in the cytosol. acetylornithine deacetylase (EC 3.5.1.14, 3.5.1.16), encoded by SFxv_4397.
- Carbamoyl phosphate + Ornithine <=> L-Citrulline + H+ + Phosphate in the cytosol. ornithine carbamoyltransferase (EC 2.1.3.3), encoded by SFxv_4618.
- L-Aspartate + ATP + L-Citrulline => AMP + N(omega)-(L-Arginino)succinate + H+ + Diphosphate in the cytosol. argininosuccinate synthase (EC 6.3.4.5), encoded by SFxv_3526.
- N(omega)-(L-Arginino)succinate <=> L-Arginine + Fumarate in the cytosol. argininosuccinate lyase (EC 4.3.2.1), encoded by SFxv_4400.
- L-Arginine + H+ => Agmatine + CO2 in the cytosol. arginine decarboxylase (EC 4.1.1.19), encoded by SFxv_4480.
- Agmatine + H2O => Putrescine + Urea in the cytosol. agmatinase (EC 3.5.3.11), encoded by SFxv_3206.
- 2-Oxoglutarate + Putrescine => 4-Aminobutanal + L-Glutamate in the cytosol. Putrescine Transaminase (EC 2.6.1.29, 2.6.1.82), encoded by SFxv_3420.
- 4-Aminobutanal + H2O + NAD+ => 4-Aminobutanoate + 2 H+ + NADH in the cytosol. Aminobutyraldehyde dehydrogenase (EC 1.2.1.-, 1.2.1.19, 1.2.1.3), encoded by SFxv_1981.
- 4-Aminobutanoate + 2-Oxoglutarate => L-Glutamate + Succinic semialdehyde in the cytosol. 4-aminobutyrate transaminase (EC 2.6.1.19), encoded by SFxv_2948 or SFxv_1480.
- Acetyl-CoA + L-Glutamate => N-Acetyl-L-glutamate + CoA + H+ in the cytosol. N-acetylglutamate synthase (EC 2.3.1.1), encoded by SFxv_3102.
- N-Acetyl-L-glutamate + ATP => N-Acetyl-L-glutamyl 5-phosphate + ADP in the cytosol. acetylglutamate kinase (EC 2.7.2.8), encoded by SFxv_4399.
- N-Acetyl-L-glutamate 5-semialdehyde + NADP+ + Phosphate <=> N-Acetyl-L-glutamyl 5-phosphate + H+ + NADPH in the cytosol. N-acetyl-g-glutamyl-phosphate reductase (EC 1.2.1.38), encoded by SFxv_4398.
- N2-Acetyl-L-ornithine + 2-Oxoglutarate <=> N-Acetyl-L-glutamate 5-semialdehyde + L-Glutamate in the cytosol. acetylornithine transaminase (EC 2.6.1.11), encoded by SFxv_3689.
- N-Acetyl-L-glutamate 5-semialdehyde + H2O => Acetate + L-Glutamate 5-semialdehyde in the cytosol. N-acetylornithine deacetylase, encoded by SFxv_4397.
- L-Glutamate 5-semialdehyde => 1-Pyrroline-5-carboxylate + H2O + H+ in the cytosol. L-glutamate 5-semialdehyde dehydratase (spontaneous), spontaneous (no gene).
- 1-Pyrroline-5-carboxylate + 2 H+ + NADPH => NADP+ + L-Proline in the cytosol. pyrroline-5-carboxylate reductase (EC 1.5.1.2), encoded by SFxv_0362.
- FAD + L-Proline => 1-Pyrroline-5-carboxylate + FADH2 + H+ in the cytosol. Proline dehydrogenase (EC 1.5.-.-, 1.5.99.8), encoded by putA.
- 1-Pyrroline-5-carboxylate + 2 H2O + NAD+ => L-Glutamate + H+ + NADH in the cytosol. 1 pyrroline 5 carboxylate dehydrogenase (EC 1.2.1.88, 1.5.1.12), encoded by putA.
- ATP + L-Glutamate => ADP + L-Glutamate 5-phosphate in the cytosol. glutamate 5-kinase (EC 2.7.2.11), encoded by SFxv_0308.
- L-Glutamate 5-phosphate + H+ + NADPH => L-Glutamate 5-semialdehyde + NADP+ + Phosphate in the cytosol. glutamate-5-semialdehyde dehydrogenase (EC 1.2.1.41), encoded by SFxv_0309.
- 2-keto-4-methylthiobutyrate + L-Glutamate => 2-Oxoglutarate + L-Methionine in the cytosol. 2 keto 4 methylthiobutyrate transamination (EC 2.6.1.5, 2.6.1.57), encoded by SFxv_4527.
- H+ + NADH + Succinic semialdehyde <=> gamma-hydroxybutyrate + NAD+ in the cytosol. gamma-hydroxybutyrate dehydrogenase (NADH) (EC 1.1.1.61), encoded by SFxv_4308.
- H2O + NAD+ + Succinic semialdehyde => 2 H+ + NADH + Succinate in the cytosol. succinate-semialdehyde dehydrogenase (NAD) (EC 1.2.1.16, 1.2.1.24), encoded by SFxv_1759.
- H2O + NADP+ + Succinic semialdehyde => 2 H+ + NADPH + Succinate in the cytosol. succinate-semialdehyde dehydrogenase (NADP) (EC 1.2.1.16, 1.2.1.79), encoded by SFxv_1759.
- S-Adenosylmethioninamine + Putrescine => 5-Methylthioadenosine + H+ + Spermidine in the cytosol. spermidine synthase (EC 2.5.1.16), encoded by SFxv_0124.
- 5-Methylthioadenosine + H2O => 5-Methylthio-D-ribose + Adenine in the cytosol. methylthioadenosine nucleosidase (EC 3.2.2.16, 3.2.2.9), encoded by SFxv_0159.
- ATP + Reduced glutathione + Spermidine => ADP + Glutathionylspermidine + H+ + Phosphate in the cytosol. Glutathionylspermidine synthetase (EC 6.3.1.8, 6.3.1.9), encoded by SFxv_3331.
- Glutathionylspermidine + H2O => Reduced glutathione + Spermidine in the cytosol. Glutathionylspermidine amidase (EC 3.5.1.-, 3.5.1.78), encoded by SFxv_3331.
- Acetyl-CoA + Spermidine => N1-Acetylspermidine + CoA + H+ in the cytosol. Spermidine acetyltransferase (EC 2.3.1.57), encoded by SFxv_1792.
- Acetyl-CoA + Spermidine => CoA + H+ + N8-Acetylspermidine in the cytosol. Spermidine acetyltransferase (N8) (EC 2.3.1.57, 2.6.1.29), encoded by SFxv_1792.
- L-Arginine + Succinyl-CoA => CoA + H+ + N2-Succinyl-L-arginine in the cytosol. Arginine succinyltransferase (EC 2.3.1.109), encoded by SFxv_1669.
- 2 H2O + 2 H+ + N2-Succinyl-L-arginine => CO2 + 2 Ammonium + N2-Succinyl-L-ornithine in the cytosol. Succinylarginine dihydrolase (EC 3.5.3.23), encoded by astB.
- H+ + Ornithine => CO2 + Putrescine in the cytosol. Ornithine Decarboxylase (EC 4.1.1.17), encoded by SFxv_3243.
- S-Adenosyl-L-methionine + H+ => S-Adenosylmethioninamine + CO2 in the cytosol. adenosylmethionine decarboxylase (EC 4.1.1.50), encoded by SFxv_0123.
- 1,5-Diaminopentane + S-Adenosylmethioninamine => 5-Methylthioadenosine + H+ + N-3-aminopropyl-1,5-diaminopentane in the cytosol. aminopropylcadaverine synthase (EC 2.5.1, 2.5.1.16), encoded by SFxv_0124.
- H2O + L-Prolinylglycine => Glycine + L-Proline in the cytosol. aminopeptidase (pro-gly), encoded by SFxv_4612 or SFxv_0302 or SFxv_2826 or SFxv_1004.
- L-Arginine + H+ => Agmatine + CO2 in the periplasm. arginine decarboxylase (EC 4.1.1.19), encoded by SFxv_3210.
- 2 ATP + L-Glutamine + H2O + Bicarbonate => 2 ADP + Carbamoyl phosphate + L-Glutamate + 2 H+ + Phosphate in the cytosol. carbamoyl-phosphate synthase (glutamine-hydrolysing) (EC 6.3.5.5), encoded by SFxv_0030 and SFxv_0031.
- H2O + NAD+ + N2-Succinyl-L-glutamate 5-semialdehyde => 2 H+ + NADH + N2-Succinyl-L-glutamate in the cytosol. Succinylglutamic semialdehyde dehydrogenase (EC 1.2.1.71), encoded by SFxv_1670.
- H2O + N2-Succinyl-L-glutamate => L-Glutamate + Succinate in the cytosol. Succinylglutamate desuccinylase (EC 3.5.1.96), encoded by SFxv_1672.

Subsystem: Arginine and proline metabolism